Nucleotide salvage pathway in Bacillus cereus 03BB108
Subsystem of AGORA2 Bacillus cereus 03BB108, a genome-scale metabolic model of Bacillus cereus 03BB108, version 2.01. It holds 4 reactions and 7 genes.

- Adenine + 5-Phospho-alpha-D-ribose 1-diphosphate → AMP + Diphosphate in the cytosol. Adenine Phosphoribosyltransferase (EC 2.4.2.7, 2.4.2.8), encoded by AK40_RS18875 or WP_000346214.1. Rhea 16612; KEGG R00190; MetaNetX MNXR95482.
- Guanine + 5-Phospho-alpha-D-ribose 1-diphosphate → GMP + Diphosphate in the cytosol. Guanine Phosphoribosyltransferase (EC 2.4.2.22, 2.4.2.7, 2.4.2.8), encoded by AK40_RS21135 or AK40_RS24990. Rhea 25427; KEGG R01229; MetaNetX MNXR100409.
- Hypoxanthine + 5-Phospho-alpha-D-ribose 1-diphosphate → IMP + Diphosphate in the cytosol. Hypoxanthine Phosphoribosyltransferase (Hypoxanthine) (EC 2.4.2.8), encoded by AK40_RS24990 or AK40_RS21135. Rhea 17976; KEGG R01132; MetaNetX MNXR100752.
- 5-Phospho-alpha-D-ribose 1-diphosphate + uracil → Diphosphate + UMP in the cytosol. uracil phosphoribosyltransferase (EC 2.4.2.9), encoded by (AK40_RS23650 or AK40_RS16245 or WP_000517533.1) and AK40_RS16245. KEGG R00966; MetaNetX MNXR105142.